L-glutamate degradation II in Nostoc punctiforme
Subsystem of Nostoc-punctiforme (paromita98/RECONSTRUCTION-OF-GENOME-SCALE-METABOLIC-MODEL), a genome-scale metabolic model of Nostoc punctiforme. It holds 8 reactions and 4 genes.

- 2-Oxoglutarate + L-Aspartate <-> L-Glutamate + Oxaloacetate in the cytosol. L-Aspartate:2-oxoglutarate aminotransferase (EC 2.6.1.1), encoded by NC_010628_1_241149_239992.
- 2-Oxoglutarate + L-Phenylalanine <-> L-Glutamate + Phenylpyruvate in the cytosol. L-Phenylalanine:2-oxoglutarate aminotransferase (EC 2.6.1.1, 2.6.1.57, 2.6.1.27), encoded by NC_010628_1_241149_239992 or NC_010628_1_4978524_4977415.
- 2-Oxoglutarate + L-Tyrosine <-> L-Glutamate + p-hydroxyphenylpyruvate in the cytosol. L-Tyrosine:2-oxoglutarate aminotransferase (EC 2.6.1.1), encoded by NC_010628_1_241149_239992 or NC_010628_1_4978524_4977415.
- 2-Oxoglutarate + L-Cysteine <-> L-Glutamate + Mercaptopyruvate in the cytosol. L-Cysteine:2-oxoglutarate aminotransferase (EC 2.6.1.1), encoded by NC_010628_1_241149_239992 or NC_010628_1_5222680_5223762.
- 2-Oxoglutarate + L-Cysteate <-> L-Glutamate + 3-Sulfopyruvate in the cytosol. L-Cysteate:2-oxoglutarate aminotransferase (EC 2.6.1.1), encoded by NC_010628_1_241149_239992.
- 2-Oxoglutarate + 3-Sulfinoalanine <-> L-Glutamate + 3-Sulfinopyruvate in the cytosol. 3-Sulfino-L-alanine:2-oxoglutarate aminotransferase (EC 2.6.1.1), encoded by NC_010628_1_241149_239992.
- 2-Oxoglutarate + (2S,4R)-2-amino-4-hydroxypentanedioate <-> L-Glutamate + (2R)-2-hydroxy-4-oxopentanedioate in the cytosol. L-erythro-4-Hydroxyglutamate:2-oxoglutarate aminotransferase (EC 2.6.1.1), encoded by NC_010628_1_241149_239992.
- L-Aspartate -> NH3 + Fumarate in the cytosol. L-Aspartate ammonia-lyase (EC 4.3.1.1), encoded by NC_010628_1_3176410_3177783.